One subsystem of Vibrio-natriegens-CCUG16371-M9 (27410/27410-2020-group-project-group-7_vibrio-natriegens), a genome-scale metabolic model of Vibrio natriegens: 4 reactions and 5 genes.
The model file names no subsystems; reactions are grouped by the subsystem or pathway that their identifiers have in BiGG, VMH, KEGG or MetaCyc, so a group may be only a fragment of its pathway.

reaction | equation | compartment | EC | gene rule | PMID
Betaine-aldehyde dehydrogenase | Betaine aldehyde + H2O + NAD+ -> Glycine betaine + 2 H+ + NADH | cytosol | 1.2.1.8 | WP_020333793.1 or WP_065303942.1 | -
Betaine-homocysteine S-methyltransferase | Glycine betaine + L-Homocysteine -> L-Methionine + N,N-Dimethylglycine | cytosol | 2.1.1.5 | - | -
DMGDH | FAD + H2O + N,N-Dimethylglycine <-> FADH2 + Formaldehyde + Sarcosine | cytosol | - | - | -
2-Oxobutanoate dehydrogenase, cytosolic | 2-Oxobutanoate + CoA + NAD+ -> CO2 + NADH + Propanoyl-CoA | cytosol | - | WP_014234327.1 and WP_014234328.1 and WP_065303660.1 | -

Genes: WP_020333793.1, WP_065303942.1, WP_014234327.1, WP_014234328.1, WP_065303660.1

Subsystem: Glycine, serine and threonine metabolism